A KEGG organism pathway
Organism: Escherichia coli ABU 83972 (Prokaryotes > Bacteria > Enterobacteria > Escherichia)
The steps and any description are KEGG's general ones. This genome's genes are matched to them by orthology.

Interactions and regulation (reference wiring, genes placed by orthology):
* iscS activates sseA.
* iscS activates tusA.
* tusA activates tusD.
* tusD activates tusC and tusE.
* tusE activates trmU by binding.
* moaD binds moeB.
* moaD activates moaE.
* ynjE is linked to iscS (relation type not given).
* iscS activates moeB.
* yheL activates tusC.
* iscS activates thiI.
* thiI binds thiF.
* thiS activates thiF.

Genes:
* iscS (ECABU_c28360): cysteine desulfurase [K04487; EC 2.8.1.7]
* sseA (ECABU_c28270): 3-mercaptopyruvate sulfurtransferase [K01011; EC 2.8.1.1, 2.8.1.2]
* tusA (ECABU_c39000): sulfurtransferase TusA [K04085; EC 2.8.1.-]
* yheL (ECABU_c37650): putative intracellular sulfur oxidation protein [K07237]
* tusC (ECABU_c37660): sulfur relay protein TusC/DsrF [K07236]
* tusD (ECABU_c37670): sulfurtransferase TusD [K07235; EC 2.8.1.-]
* tusE (ECABU_c10010): sulfurtransferase [K11179; EC 2.8.1.-]
* trmU (ECABU_c13470): tRNA (5-methylaminomethyl-2-thiouridylate)-methyltransferase [K00566; EC 2.8.1.13]
* moaE (ECABU_c08270): molybdopterin converting factor subunit 2 [K03635; EC 2.8.1.12]
* moaA (ECABU_c08230): molybdenum cofactor biosynthesis protein A [K03639; EC 4.1.99.22]
* moaD (ECABU_c08260): molybdopterin converting factor subunit 1 [K03636]
* ynjE (ECABU_c20140): putative thiosulfate sulfurtransferase YnjE precursor [K21028; EC 2.8.1.11]
* moeB (ECABU_c08670): molybdopterin biosynthesis protein MoeB [K21029; EC 2.7.7.80]
* moaC (ECABU_c08250): molybdenum cofactor biosynthesis protein C [K03637; EC 4.6.1.17]
* mog (ECABU_c00100): molybdopterin biosynthesis protein Mog [K03831; EC 2.7.7.75]
* moaB (ECABU_c08240): molybdenum cofactor biosynthesis protein B [K03638; EC 2.7.7.75]
* thiI (ECABU_c05010): thiamine biosynthesis protein ThiI [K03151; EC 2.8.1.4]
* thiS (ECABU_c45070): sulfur carrier protein ThiS [K03154]
* thiF (ECABU_c45080): adenylyltransferase ThiF [K03148; EC 2.7.7.73]

The pathway described above: Sulfur relay system - Escherichia coli ABU 83972
KEGG pathway eab04122
Class: Genetic Information Processing > Folding, sorting and degradation
